BF_BR (itsamit/BovineGut): Geraniol degradation
Organism: an organism or community that the file does not name
6 reactions and 2 genes.
The model file names no subsystems; reactions are grouped by the subsystem or pathway that their identifiers have in BiGG, VMH, KEGG or MetaCyc, so a group may be only a fragment of its pathway.

reaction | equation | compartment | EC | gene rule | PMID
rxn07875_c0br: rxn07875 | Geranial + H2O + NAD <-> Geranic acid + NADH + 2 H+ | c0br | 1.2.1.-, 1.2.1.86 | fig|6666666.1104739.peg.1038 | -
rxn07876_c0br: rxn07876 | (R)-(+)-Citronellal + H2O + NAD <-> Citronellate + NADH + 2 H+ | c0br | 1.2.1.- | fig|6666666.1104739.peg.1038 | -
rxn07885_c0br: rxn07885 | (S)-(-)-Citronellal + H2O + NAD <-> NADH + 2 H+ + Citronellate | c0br | 1.2.1.- | fig|6666666.1104739.peg.1038 | -
rxn07875_c0bf: rxn07875 | Geranial + H2O + NAD <-> Geranic acid + NADH + 2 H+ | c0bf | 1.2.1.-, 1.2.1.86 | fig|6666666.1032887.peg.18 | -
rxn07876_c0bf: rxn07876 | (R)-(+)-Citronellal + H2O + NAD <-> Citronellate + NADH + 2 H+ | c0bf | 1.2.1.- | fig|6666666.1032887.peg.18 | -
rxn07885_c0bf: rxn07885 | (S)-(-)-Citronellal + H2O + NAD <-> NADH + 2 H+ + Citronellate | c0bf | 1.2.1.- | fig|6666666.1032887.peg.18 | -